# Fluorobenzoate degradation - Arthrobacter sp. FB24
KEGG pathway art00364
Organism: Arthrobacter sp. FB24 (Prokaryotes > Bacteria > Actinomycetota > Arthrobacter)
Projected from a reference pathway through KEGG orthologs, so not all of it need apply to this organism.
Class: Metabolism > Xenobiotics biodegradation and metabolism

## Reactions
  2-Bromomaleylacetate => 2-Maleylacetate. 2-Bromomaleylacetate + NADH + H+ <=> 2-Maleylacetate + NAD+ + Bromide (R07781, EC 1.3.1.32). Catalysed by maleylacetate reductase: Arth_1936.
  3-Fluorocatechol => 2-Fluoro-cis,cis-muconate. 3-Fluorocatechol + Oxygen <=> 2-Fluoro-cis,cis-muconate (R08114, EC 1.13.11.1). Catalysed by catechol 1,2-dioxygenase: Arth_1933.
  5-Fluoromuconolactone => 2-Maleylacetate. 5-Fluoromuconolactone + H2O <=> 2-Maleylacetate + Hydrofluoric acid (R08120, EC 3.1.1.45). Catalysed by carboxymethylenebutenolidase: Arth_3272.
  4-Fluorocatechol => 3-Fluoro-cis,cis-muconate. 4-Fluorocatechol + Oxygen <=> 3-Fluoro-cis,cis-muconate (R08115, EC 1.13.11.1). Catalysed by catechol 1,2-dioxygenase: Arth_1933.
  4-Fluoromuconolactone => 2-Maleylacetate. 4-Fluoromuconolactone + H2O <=> 2-Maleylacetate + Hydrofluoric acid (R08121, EC 3.1.1.45). Catalysed by carboxymethylenebutenolidase: Arth_3272.

## Other genes on the map
  Arth_0598: dienelactone hydrolase
